One subsystem of AGORA2 Bacillus cereus G9241, a genome-scale metabolic model of Bacillus cereus G9241, version 2.01: 19 reactions and 49 genes.

1. alpha-amino acid:NADP+ oxidoreductase (deaminating)
   alpha-Amino acid + H2O + NADP+ <=> 2-Oxocarboxylate + NADPH + Ammonium  (cytosol)
   Genes: AQ16_RS19905 or WP_000171362.1

2. L-amino-aicd:NAD+ oxidoreductase (deaminating)
   H2O + L-2-Amino acid + NAD+ <=> 2-Oxocarboxylate + NADH + Ammonium  (cytosol)
   Genes: WP_000171362.1 or AQ16_RS19905

3. 2-Oxo-acid carboxy-lyase
   2-Oxocarboxylate + H+ <=> Aldehyde + CO2  (cytosol)
   Genes: AQ16_RS00925

4. primary_alcohol:NAD+ oxidoreductase
   Primary alcohol + NAD+ <=> Aldehyde + H+ + NADH  (cytosol)
   Genes: WP_033691708.1 or AQ16_RS18755 or WP_033691146.1 or WP_001969387.1 or AQ16_RS27505 or WP_033692035.1 or AQ16_RS01965 or AQ16_RS08915

5. D-Amino acid:pyruvate aminotransferase
   D-Amino acid + H+ + Pyruvate <=> 2-Oxocarboxylate + D-alanine  (cytosol)
   Genes: WP_001972150.1 or WP_000312969.1

6. ADP:alpha-D-aldose-1-phosphate adenylyltransferase
   ADP + beta-L-Aldose 1-phosphate <=> ADP-aldose + phosphate  (cytosol)
   Genes: WP_000107513.1

7. Amide hydrolase
   Amide + H2O <=> R total + Ammonium  (cytosol)
   Genes: (AQ16_RS01810 or AQ16_RS10640 or WP_001974871.1 or WP_000436682.1) or (WP_000337574.1 or AQ16_RS01195 or AQ16_RS22030 or WP_002194893.1) or (WP_001977427.1 or WP_001968867.1 or AQ16_RS25540 or AQ16_RS24460)

8. cyclic 2,3-diphosphoglycerate synthase
   2,3-bisphosphonato-D-glycerate(5-) + ATP + H+ <=> ADP + Cyclic 2,3-bisphospho-D-glycerate + phosphate  (cytosol)
   Genes: AQ16_RS12540 or WP_000488386.1

9. 2-Deoxyribonucleoside triphosphate:oxydized-thioredoxin 2-oxidoreductase
   2-Deoxyribonucleoside triphosphate + H2O + Oxidized thioredoxin <=> Ribonucleoside triphosphate + Reduced thioredoxin  (cytosol)
   Genes: WP_002194575.1

10. D-Glyceraldehyde 3-phosphate phosphatase
   L-arginine + Glyceraldehyde 3-phosphate <=> H+ + L-N2-(2-Carboxyethyl)arginine + phosphate  (cytosol)
   Genes: AQ16_RS14105 or WP_000411264.1 or WP_033691436.1 or AQ16_RS13870

11. Carboxylic Acid Dissociation, EC 4.2.1.1
   CO2 + H2O <=> H+ + Bicarbonate  (cytosol)
   Genes: AQ16_RS16435 or WP_000838159.1 or AQ16_RS25000
   MetaNetX MNXR2856

12. Peptidylproline Cis-Trans-Isomerase, EC 5.2.1.8
   Peptidylproline-(Omega=0) <=> Peptidylproline-(Omega=180)  (cytosol)
   Genes: WP_001972372.1 or WP_002194662.1 or WP_001975602.1
   Rhea 16240; KEGG R04273

13. alcohol:NAD+ oxidoreductase
   2-Hydroxymethylnaphthalene + NAD+ <=> 2-Naphthaldehyde + H+ + NADH  (cytosol)
   Genes: WP_001969387.1 or AQ16_RS27505 or WP_033692035.1 or WP_033691146.1 or WP_033691708.1 or AQ16_RS18755 or AQ16_RS08915 or AQ16_RS01965

14. alcohol:NAD+ oxidoreductase
   1-Hydroxymethylnaphthalene + NAD+ <=> 1-Naphthaldehyde + H+ + NADH  (cytosol)
   Genes: AQ16_RS18755 or WP_033691708.1 or WP_033691146.1 or WP_033692035.1 or AQ16_RS27505 or WP_001969387.1 or AQ16_RS01965 or AQ16_RS08915

15. [Acetyl-CoA carboxylase] phosphate phosphohydrolase
   [Acetyl-CoA carboxylase] phosphate + H2O <=> [Acetyl-CoA carboxylase] + H+ + phosphate  (cytosol)
   Genes: WP_001969010.1 or WP_001981541.1

16. Peroxidase (Multiple Substrates), EC 1.11.1.21, 1.11.1.6, 1.11.1.7
   Hydrogen peroxide + methanol => formaldehyde + 2 H2O  (cytosol)
   Genes: AQ16_RS07150 or WP_002194469.1 or AQ16_RS25670 or WP_001968402.1 or WP_001977360.1
   Rhea 30694; KEGG R00602; MetaNetX MNXR103159

17. Secondary_alcohol:NAD+ oxidoreductase
   Secondary alcohol + NAD+ <=> H+ + Ketone + NADH  (cytosol)
   Genes: WP_033691146.1 or WP_033691708.1 or AQ16_RS18755 or WP_001969387.1 or AQ16_RS27505 or WP_033692035.1 or AQ16_RS08915 or AQ16_RS01965

18. CTP:D-Tagatose 6-Phosphate 1-Phosphotransferase
   D-tagatofuranose 6-phosphate(2-) + CTP <=> D-tagatofuranose 1,6-bisphosphate(4-) + CDP + H+  (cytosol)
   Genes: AQ16_RS12990 or WP_000148224.1 or AQ16_RS12985
   MetaNetX MNXR105355

19. ITP:D-Tagatose 6-Phosphate 1-Phosphotransferase
   D-tagatofuranose 6-phosphate(2-) + ITP(3-) <=> D-tagatofuranose 1,6-bisphosphate(4-) + H+ + IDP(3-)  (cytosol)
   Genes: AQ16_RS12985 or AQ16_RS12990 or WP_000148224.1
   MetaNetX MNXR105356

Genes: AQ16_RS19905, WP_000171362.1, WP_000107513.1, AQ16_RS01810, AQ16_RS10640, WP_001974871.1, WP_000436682.1, WP_000337574.1, AQ16_RS01195, AQ16_RS22030, WP_002194893.1, WP_001977427.1, WP_001968867.1, AQ16_RS25540, AQ16_RS24460, AQ16_RS12540, WP_000488386.1, WP_002194575.1, AQ16_RS14105, WP_000411264.1, WP_033691436.1, AQ16_RS13870, AQ16_RS16435, WP_000838159.1, AQ16_RS25000, WP_001972372.1, WP_002194662.1, WP_001975602.1, AQ16_RS00925, WP_001969387.1, AQ16_RS27505, WP_033692035.1, WP_033691146.1, WP_033691708.1, AQ16_RS18755, AQ16_RS08915, AQ16_RS01965, WP_001969010.1, WP_001981541.1, AQ16_RS07150, WP_002194469.1, AQ16_RS25670, WP_001968402.1, WP_001977360.1, WP_001972150.1, WP_000312969.1, AQ16_RS12990, WP_000148224.1, AQ16_RS12985

Subsystem: Miscellaneous